NAD metabolism in Bacteroides nov ERR1022456
Subsystem of AGORA2 Bacteroides nov ERR1022456, a genome-scale metabolic model of Bacteroides nov ERR1022456, version 2.01. It holds 15 reactions and 13 genes.

1. L-aspartate oxidase (ASPO1), EC 1.4.3.16
   L-aspartate + Water + O2 => Hydrogen peroxide + Ammonium + Oxaloacetate  (cytosol)
   Genes: ERR1022456.contigs.RAST.CDS.116
   MetaNetX MNXR81763

2. L-aspartate oxidase (ASPO5), EC 1.4.3.16
   L-aspartate + Fumarate => proton + Iminoaspartate + Succinate  (cytosol)

3. quinolinate synthase (QULNS), EC 4.1.99.-
   Dihydroxyacetone phosphate + Iminoaspartate => 2 Water + hydrogenphosphate + quinolinate(2-)  (cytosol)
   Genes: ERR1022456.contigs.RAST.CDS.101
   MetaNetX MNXR84092

4. Nicotinate-Nucleotide Diphosphorylase (Carboxylating) (NNDPR), EC 2.4.2.19
   2 proton + 5-Phospho-alpha-D-ribose 1-diphosphate + quinolinate(2-) => Carbon dioxide + Nicotinate D-ribonucleotide + Diphosphate  (cytosol)
   Genes: ERR1022456.contigs.RAST.CDS.1698
   Rhea 12736; KEGG R03348; MetaNetX MNXR101980

5. Nicotinate-Nucleotide Adenylyltransferase (NNATr), EC 2.7.7.1, 2.7.7.18
   ATP + proton + Nicotinate D-ribonucleotide => Deamino-NAD+ + Diphosphate  (cytosol)
   Genes: ERR1022456.contigs.RAST.CDS.3729
   Rhea 22863; KEGG R03005; MetaNetX MNXR101978

6. NAD synthase (nh3) (NADS1), EC 6.3.1.5, 6.3.5.1
   ATP + Deamino-NAD+ + Ammonium => AMP + proton + Nicotinamide adenine dinucleotide + Diphosphate  (cytosol)
   Genes: ERR1022456.contigs.RAST.CDS.2745
   Rhea 21191; KEGG R00189; MetaNetX MNXR101897

7. NAD Synthase (Glutamine-Hydrolysing) (NADS2), EC 6.3.5.1
   ATP + Deamino-NAD+ + L-glutamine + Water => AMP + L-glutamate + proton + Nicotinamide adenine dinucleotide + Diphosphate  (cytosol)
   Genes: ERR1022456.contigs.RAST.CDS.2745
   Rhea 24387; KEGG R00257; MetaNetX MNXR97678

8. Nicotinate-nucleotide dimethylbenzimidazole phosphoribosyltransferase (NNDMBRT), EC 2.4.2.21
   5,6-Dimethylbenzimidazole + Nicotinate D-ribonucleotide => N1-(5-Phospho-alpha-D-ribosyl)-5,6-dimethylbenzimidazole + proton + Nicotinate  (cytosol)
   Genes: ERR1022456.contigs.RAST.CDS.307
   MetaNetX MNXR3837

9. NAPRTase (NAPRT), EC 2.4.2.11
   proton + Nicotinate + 5-Phospho-alpha-D-ribose 1-diphosphate => Nicotinate D-ribonucleotide + Diphosphate  (cytosol)
   Genes: ERR1022456.contigs.RAST.CDS.318
   MetaNetX MNXR101910

10. Nicotinate D-Ribonucleotide Phosphohydrolase (NT5C), EC 3.1.3.-, 3.1.3.5
   Water + Nicotinate D-ribonucleotide => Nicotinate D-ribonucleoside + hydrogenphosphate  (cytosol)
   Genes: ERR1022456.contigs.RAST.CDS.1563 or ERR1022456.contigs.RAST.CDS.2819 or ERR1022456.contigs.RAST.CDS.1564
   Rhea 30938; KEGG R03346; MetaNetX MNXR102027

11. nucleotide phosphatase (NP1_r), EC 2.4.2.1
   proton + Nicotinate + alpha-D-Ribose 1-phosphate <=> Nicotinate D-ribonucleoside + hydrogenphosphate  (cytosol)
   Genes: ERR1022456.contigs.RAST.CDS.1007 or ERR1022456.contigs.RAST.CDS.2606
   MetaNetX MNXR3856

12. L-aspartate oxidase (ASPO6), EC 1.4.3.16
   L-aspartate + O2 => Hydrogen peroxide + proton + Iminoaspartate  (cytosol)
   Genes: ERR1022456.contigs.RAST.CDS.116
   MetaNetX MNXR81767

13. NAD Kinase (NADK), EC 2.7.1.23
   ATP + Nicotinamide adenine dinucleotide => ADP + proton + Nicotinamide adenine dinucleotide phosphate  (cytosol)
   Genes: ERR1022456.contigs.RAST.CDS.3991
   Rhea 18632; KEGG R00104; MetaNetX MNXR101882

14. NAD kinase (dTTP) (NADK2), EC 2.7.1.23
   dTTP + Nicotinamide adenine dinucleotide => dTDP + proton + Nicotinamide adenine dinucleotide phosphate  (cytosol)
   Genes: ERR1022456.contigs.RAST.CDS.3991
   MetaNetX MNXR94325

15. Purine-Nucleoside Phosphorylase (PNP), EC 2.4.2.-, 2.4.2.1
   hydrogenphosphate + N-Ribosylnicotinamide <=> proton + Nicotinamide + alpha-D-Ribose 1-phosphate  (cytosol)
   Genes: ERR1022456.contigs.RAST.CDS.2606 or ERR1022456.contigs.RAST.CDS.1007
   KEGG R02294; MetaNetX MNXR103048